One subsystem of EMBL GEMs Tamlana nanhaiensis FHC16, a genome-scale metabolic model of Tamlana nanhaiensis FHC16: 3 reactions and 6 genes.
The model file names no subsystems; reactions are grouped by the subsystem or pathway that their identifiers have in BiGG, VMH, KEGG or MetaCyc, so a group may be only a fragment of its pathway.

- Menaquinone 8 [cytosol] + Succinate [cytosol] + 2 H+ [periplasm] → Fumarate [cytosol] + 2 H+ [cytosol] + Menaquinol 8 [cytosol]. Fumarate reductase / succinate dehydrogenase (irreversible) (periplasmic, membrane potential dissipating), encoded by WP_044626986.1 and WP_044626987.1 and WP_044627141.1.
- Butanoyl-CoA ⇌ Isobutyryl-CoA in the cytosol. Isobutyryl-CoA mutase (EC 5.4.99.13), no gene assigned.
- Myo-Inositol + NAD+ → H+ + NADH + 2-Inosose in the cytosol. Inositol 2-dehydrogenase (EC 1.1.1.18), encoded by WP_044624674.1 or WP_044626105.1 or WP_044627332.1.

Subsystem: Central Metabolism